tRNA charging in an organism or community that the file does not name
Subsystem of filtered-Reactions.tbl (DriesClose/Validation-PaRMMoSaHN), a genome-scale metabolic model of an organism or community that the file does not name. It holds 19 reactions and 21 genes.

1. L-Tyrosine:tRNA(Tyr) ligase (AMP-forming), EC 6.1.1.1
   ATP + L-Tyrosine + tRNA(Tyr) <=> PPi + H+ + AMP + L-Tyrosyl-tRNA(Tyr)  (cytosol)
   Genes: MAHDIM_02555

2. L-Alanine:tRNA(Ala) ligase (AMP-forming), EC 6.1.1.7
   ATP + L-Alanine + tRNA(Ala) <=> PPi + H+ + AMP + L-Alanyl-tRNA  (cytosol)
   Genes: MAHDIM_09720

3. L-Arginine:tRNA(Arg) ligase (AMP-forming), EC 6.1.1.19
   ATP + L-Arginine + tRNA(Arg) <=> PPi + H+ + AMP + L-Arginyl-tRNA  (cytosol)
   Genes: MAHDIM_11710

4. L-Asparagine:tRNA(Asn) ligase (AMP-forming), EC 6.1.1.22
   ATP + L-Asparagine + tRNA(Asn) <=> PPi + H+ + AMP + Asn-tRNA(Asn)  (cytosol)
   Genes: MAHDIM_10400

5. L-Cysteine:tRNA(Cys) ligase (AMP-forming), EC 6.1.1.16
   ATP + L-Cysteine + tRNA(Cys) <=> PPi + H+ + AMP + L-Cysteinyl-tRNA(Cys)  (cytosol)
   Genes: MAHDIM_10770

6. Glycine:tRNA(Gly) ligase (AMP-forming), EC 6.1.1.14
   ATP + Glycine + tRNA(Gly) => PPi + H+ + AMP + Glycyl-tRNA(Gly)  (cytosol)
   Genes: MAHDIM_06280 and MAHDIM_06285

7. L-Histidine:tRNA(His) ligase (AMP-forming), EC 6.1.1.21
   ATP + L-Histidine + tRNA(His) <=> PPi + H+ + AMP + L-Histidyl-tRNA(His)  (cytosol)
   Genes: MAHDIM_11345

8. L-Isoleucine:tRNA(Ile) ligase (AMP-forming), EC 6.1.1.5
   ATP + L-Isoleucine + tRNA(Ile) => PPi + H+ + AMP + L-Isoleucyl-tRNA(Ile)  (cytosol)
   Genes: MAHDIM_10835 or MAHDIM_12325

9. L-Leucine:tRNA(Leu) ligase (AMP-forming), EC 6.1.1.4
   ATP + L-Leucine + tRNA(Leu) <=> PPi + H+ + AMP + L-Leucyl-tRNA  (cytosol)
   Genes: MAHDIM_04825

10. L-Methionine:tRNAMet ligase (AMP-forming), EC 6.1.1.10
   ATP + L-Methionine + tRNA(Met) <=> PPi + H+ + AMP + L-Methionyl-tRNA  (cytosol)
   Genes: MAHDIM_04710

11. L-Phenylalanine:tRNA(Ala) ligase (AMP-forming), EC 6.1.1.20
   ATP + L-Phenylalanine + tRNA(Phe) <=> PPi + H+ + AMP + L-Phenylalanyl-tRNA(Phe)  (cytosol)
   Genes: MAHDIM_11225 and MAHDIM_11230

12. L-Proline:tRNA(Pro) ligase (AMP-forming), EC 6.1.1.15
   ATP + L-Proline + tRNA(Pro) <=> PPi + 2 H+ + AMP + L-Prolyl-tRNA(Pro)  (cytosol)
   Genes: MAHDIM_12125

13. L-Serine:tRNA(Ser) ligase (AMP-forming), EC 6.1.1.11
   ATP + L-Serine + tRNA(Ser) <=> PPi + 2 H+ + AMP + L-Seryl-tRNA(Ser)  (cytosol)
   Genes: MAHDIM_09660

14. L-Threonine:tRNA(Thr) ligase (AMP-forming), EC 6.1.1.3
   ATP + L-Threonine + tRNA(Thr) <=> PPi + 2 H+ + AMP + L-Threonyl-tRNA(Thr)  (cytosol)
   Genes: MAHDIM_11130

15. L-Tryptophan -tRNA(Trp) ligase (AMP-forming), EC 6.1.1.2
   ATP + L-Tryptophan + tRNA(Trp) => PPi + H+ + AMP + L-Tryptophanyl-tRNA(Trp)  (cytosol)
   Genes: MAHDIM_00685

16. L-Valine:tRNAVal ligase (AMP-forming), EC 6.1.1.9
   ATP + L-Valine + tRNA(Val) <=> PPi + H+ + AMP + L-Valyl-tRNA(Val)  (cytosol)
   Genes: MAHDIM_10835 or MAHDIM_12325

17. L-Aspartate:tRNA(Asp) ligase (AMP-forming), EC 6.1.1.23
   ATP + L-Aspartate + tRNA(Asp) <=> PPi + H+ + AMP + L-Aspartyl-tRNA(Asp)  (cytosol)
   Genes: MAHDIM_10400 or MAHDIM_11330

18. L-Glutamate:tRNA(Glu) ligase (AMP-forming), EC 6.1.1.17
   ATP + L-Glutamate + tRNA-Glu => PPi + H+ + AMP + L-Glutamyl-tRNA-Glu  (cytosol)
   Genes: MAHDIM_11790

19. Lysyl-tRNA synthetase, EC 6.1.1.6
   ATP + L-Lysine + tRNA(Lys) <=> PPi + H+ + AMP + L-Lysine-tRNA (Lys)  (cytosol)
   Genes: MAHDIM_02495